Lysine metabolism in Escherichia coli BCE008 MS 13
Subsystem of AGORA2 Escherichia coli BCE008 MS 13, a genome-scale metabolic model of Escherichia coli BCE008 MS 13, version 2.01. It holds 20 reactions and 24 genes.

- N2-Acetyl-L-aminoadipyl-delta-phosphate + NADPH → N2-Acetyl-L-aminoadipate semialdehyde + NADP+ + phosphate in the cytosol. Lysine biosynthesis AAA pathway 2/AcetylCoA to Lysine, encoded by WP_000799956.1 or WP_001410637.1 or ECBCE008MS13_RS04545. MetaNetX MNXR22677.
- H2O + Lysopine + NADP+ ⇌ H+ + L-lysine + NADPH + Pyruvate in the cytosol. N2-(D-1-carboxylethyl)-L-lysine:NADP+ oxidoreductase (L-lysine-forming), encoded by WP_001295331.1 or ECBCE008MS13_RS21110.
- L-lysine ⇌ (3S)-3,6-Diaminohexanoate in the cytosol. Lysine 2,3-aminomutase (EC 5.4.3.2), encoded by ECBCE008MS13_RS00710. MetaNetX MNXR3345.
- H+ + L-lysine → 1,5-Diaminopentane + CO2 in the cytosol. lysine decarboxylase (EC 4.1.1.18), encoded by (WP_001295380.1 or WP_000978649.1) or ECBCE008MS13_RS00785 or ECBCE008MS13_RS21790. MetaNetX MNXR3346.
- 1,5-Diaminopentane + 2-Oxoglutarate → L-glutamate + H2O + H+ + Piperideine in the cytosol. Cadaverine aminotranferase, no gene assigned.
- 5-Aminopentanoate + 2-Oxoglutarate ⇌ L-glutamate + 5-Oxopentanoate in the cytosol. 5-aminopentanoate:2-oxoglutarate aminotransferase (EC 2.6.1.48), no gene assigned. MetaNetX MNXR30727.
- 2-Oxoglutarate + N-Succinyl-LL-2,6-diaminoheptanedioate ⇌ L-glutamate + N-Succinyl-2-L-amino-6-oxoheptanedioate in the cytosol. succinyldiaminopimelate transaminase (EC 2.6.1.17), encoded by 1116471.3.4143_8.peg. MetaNetX MNXR32377.
- H2O + NAD+ + 5-Oxopentanoate ⇌ Glutarate + 2 H+ + NADH in the cytosol. glutarate-semialdehyde:NAD+ oxidoreductase (EC 1.2.1.20), no gene assigned. MetaNetX MNXR4009.
- ATP + CoA + Glutarate → ADP + glutaryl-CoA(5-) + phosphate in the cytosol. glutaryl-CoA synthetase (EC 6.2.1.6), no gene assigned.
- 2 H2O + NAD+ + Piperideine → 5-Aminopentanoate + H+ + NADH in the cytosol. Piperideine dehydrogenase (EC 1.5.1), no gene assigned.
- L-lysine ⇌ D-lysine in the cytosol. Lysine racemase, encoded by ECBCE008MS13_RS10800 or ECBCE008MS13_RS02220.
- L-Aspartate 4-semialdehyde + Pyruvate ⇌ 4-hydroxy-tetrahydrodipicolinate + H2O + H+ in the cytosol. 4-hydroxy-tetrahydrodipicolinate synthase, encoded by 1116471.3.2956.peg or 1116471.3.5108.peg.
- 4-hydroxy-tetrahydrodipicolinate + H+ + NADH ⇌ H2O + NAD+ + 2,3,4,5-Tetrahydrodipicolinate in the cytosol. 4-hydroxy-tetrahydrodipicolinate reductase, encoded by 1116471.3.213.peg.
- H2O + Succinyl-CoA + 2,3,4,5-Tetrahydrodipicolinate → CoA + N-Succinyl-2-L-amino-6-oxoheptanedioate in the cytosol. tetrahydrodipicolinate succinylase (EC 2.3.1.117), encoded by 1116471.3.352.peg. MetaNetX MNXR5036.
- H2O + N6-Acetyl-LL-2,6-diaminoheptanedioate ⇌ LL-2,6-Diaminoheptanedioate + Acetate in the cytosol. N-acetyl-L,L-diaminopimelate deacetylase (EC 3.5.1.47), encoded by 1116471.3.4703_17.peg. MetaNetX MNXR6536.
- LL-2,6-Diaminoheptanedioate ⇌ meso-2,6-Diaminoheptanedioate in the cytosol. diaminopimelate epimerase (EC 5.1.1.7), encoded by WP_001160654.1 or ECBCE008MS13_RS02395. MetaNetX MNXR1432.
- meso-2,6-Diaminoheptanedioate + H+ → CO2 + L-lysine in the cytosol. diaminopimelate decarboxylase (EC 4.1.1.20), encoded by 1116471.3.2626_21.peg or 1116471.3.4722_22.peg. MetaNetX MNXR1430.
- S-Adenosyl-L-methionine + Peptidyl-L-lysine → Protein N6-Methyl-L-Lysine + S-Adenosyl-L-homocysteine in the cytosol. HMR 6975 (EC 2.1.1.43), encoded by ECBCE008MS13_RS11325. Rhea 51739; KEGG R03875.
- Protein N6-Methyl-L-Lysine + S-Adenosyl-L-methionine → Protein N6,N6-dimethyl-L-lysine + S-Adenosyl-L-homocysteine in the cytosol. S-Adenosyl-L-Methionine:Cytochrome-C-L-Lysine N6-Methyltransferase (EC 2.1.1.43), encoded by ECBCE008MS13_RS11325. Rhea 54199; KEGG R04866.
- H2O + N-Succinyl-LL-2,6-diaminoheptanedioate → LL-2,6-Diaminoheptanedioate + Succinate in the cytosol. succinyl-diaminopimelate desuccinylase (EC 3.5.1.18), encoded by 1116471.3.2949.peg. MetaNetX MNXR4792.